bin43.fa_assembly.RAST.mdl (vicru93/Community-scale-metabolic-modelling-in-AD): Arginine and proline metabolism
Organism: an organism or community that the file does not name
14 reactions and 10 genes.
The model file names no subsystems; reactions are grouped by the subsystem or pathway that their identifiers have in BiGG, VMH, KEGG or MetaCyc, so a group may be only a fragment of its pathway.

1. Acetyl-CoA:L-glutamate N-acetyltransferase (rxn00192_c0), EC 2.3.1.1
   Acetyl-CoA + L-Glutamate -> CoA + H+ + N-Acetyl-L-glutamate  (cytosol)
   Genes: bin43.fa_assembly.RAST.CDS.670 and bin43.fa_assembly.RAST.CDS.670_mRNA

2. L-Arginine iminohydrolase (rxn00395_c0), EC 3.5.3.6
   H2O + L-Arginine -> NH3 + Citrulline  (cytosol)
   Genes: bin43.fa_assembly.RAST.CDS.1563_mRNA and bin43.fa_assembly.RAST.CDS.1563

3. N-acetyl-L-citrulline amidohydrolase (rxn15972_c0), EC 3.5.1.16
   H2O + N-Acetyl-L-citrulline <-> Acetate + Citrulline  (cytosol)
   Genes: bin43.fa_assembly.RAST.CDS.509 and bin43.fa_assembly.RAST.CDS.509_mRNA

4. N2-Acetyl-L-ornithine amidohydrolase (rxn00469_c0), EC 3.5.1.14, 3.5.1.16
   H2O + N-Acetylornithine <-> Acetate + Ornithine  (cytosol)
   Genes: bin43.fa_assembly.RAST.CDS.509 and bin43.fa_assembly.RAST.CDS.509_mRNA

5. Carbamoyl-phosphate:L-ornithine carbamoyltransferase (rxn01019_c0), EC 2.1.3.3
   Ornithine + Carbamoylphosphate -> Phosphate + H+ + Citrulline  (cytosol)
   Genes: bin43.fa_assembly.RAST.CDS.1562 and bin43.fa_assembly.RAST.CDS.1562_mRNA

6. L-ornithine carboxy-lyase (putrescine-forming) (rxn00470_c0), EC 4.1.1.17
   Ornithine + H+ -> CO2 + Putrescine  (cytosol)

7. 4-Aminobutyraldehyde:NAD+ oxidoreductase (rxn01459_c0), EC 1.2.1.3
   H2O + NADP + 4-Aminobutanal -> NADPH + 2 H+ + GABA  (cytosol)
   Genes: bin43.fa_assembly.RAST.CDS.1042 and bin43.fa_assembly.RAST.CDS.1042_mRNA

8. 4-aminobutanal:NAD+ 1-oxidoreductase (rxn01851_c0), EC 1.2.1.3, 1.2.1.-, 1.2.1.19
   H2O + NAD + 4-Aminobutanal -> NADH + 2 H+ + GABA  (cytosol)
   Genes: bin43.fa_assembly.RAST.CDS.1042 and bin43.fa_assembly.RAST.CDS.1042_mRNA

9. rxn05129 (rxn05129_c0)
   Phosphocreatine -> Phosphate + Creatinine  (cytosol)

10. ATP:L-glutamate 5-phosphotransferase (rxn00179_c0), EC 2.7.2.11
   ATP + L-Glutamate -> L-Glutamyl 5-phosphate + ADP  (cytosol)

11. L-glutamate-5-semialdehyde:NADP+ 5-oxidoreductase (phosphorylating) (rxn02373_c0), EC 1.2.1.41
   NADPH + H+ + L-Glutamyl 5-phosphate -> NADP + Phosphate + L-Glutamate5-semialdehyde  (cytosol)

12. L-glutamate 5-semialdehyde dehydratase (spontaneous) (rxn02374_c0)
   L-Glutamate5-semialdehyde -> H2O + H+ + 1-Pyrroline-5-carboxylate  (cytosol)

13. L-Proline:NAD+ 5-oxidoreductase (rxn00929_c0), EC 1.5.1.2
   NADH + 2 H+ + 1-Pyrroline-5-carboxylate -> NAD + L-Proline  (cytosol)

14. L-Ornithine:2-oxo-acid aminotransferase (rxn00467_c0), EC 2.6.1.13
   L-Glutamate + L-Glutamate5-semialdehyde -> 2-Oxoglutarate + Ornithine  (cytosol)